AGORA2 Escherichia coli 178900: Transport, periplasmatic (part 5 of 6)
Organism: Escherichia coli 178900
1159 reactions.

reaction | equation | compartment | EC | gene rule | PMID
Mn2+ diffusion extracellular to periplasm | Mn2+ [extracellular space] <-> Mn2+ [periplasm] | several | - | - | -
manganese transport in via proton symport, periplasmatic | H+ [periplasm] + Mn2+ [periplasm] -> H+ [cytosol] + Mn2+ [cytosol] | several | - | - | -
D-Mannitol diffusion extracellular to periplasm | D-Mannitol [extracellular space] <-> D-Mannitol [periplasm] | several | - | - | -
mannitol transport via PEP:Pyr PTS, periplasmatic | D-Mannitol [periplasm] + Phosphoenolpyruvate [cytosol] -> D-Mannitol 1-phosphate [cytosol] + Pyruvate [cytosol] | several | - | - | -
3-(n-Morpholino)Propanesulfonic Acid diffusion extracellular to periplasm | 3-(n-Morpholino)Propanesulfonic Acid [extracellular space] <-> 3-(n-Morpholino)Propanesulfonic Acid [periplasm] | several | - | - | -
MOPS transport via ABC system, periplasmatic | ATP [cytosol] + H2O [cytosol] + 3-(n-Morpholino)Propanesulfonic Acid [periplasm] -> ADP [cytosol] + H+ [cytosol] + 3-(n-Morpholino)Propanesulfonic Acid [cytosol] + phosphate [cytosol] | several | - | - | -
Menaquinone 7 secretion, periplasmatic | Menaquinone 7 [cytosol] -> Menaquinone 7 [periplasm] | several | - | - | -
Menaquinone 7 diffusion extracellular to periplasm | Menaquinone 7 [extracellular space] <-> Menaquinone 7 [periplasm] | several | - | - | -
Morphine 3-Glucuronide diffusion extracellular to periplasm | Morphine 3-Glucuronide [extracellular space] <-> Morphine 3-Glucuronide [periplasm] | several | - | - | -
Glucuronate transport in via proton symport Morphine 3-Glucuronide, periplasmatic | H+ [periplasm] + Morphine 3-Glucuronide [periplasm] -> H+ [cytosol] + Morphine 3-Glucuronide [cytosol] | several | - | - | -
Morphine 6-Glucuronide diffusion extracellular to periplasm | Morphine 6-Glucuronide [extracellular space] <-> Morphine 6-Glucuronide [periplasm] | several | - | - | -
Glucuronate transport in via proton symport Morphine 6-Glucuronide, periplasmatic | H+ [periplasm] + Morphine 6-Glucuronide [periplasm] -> H+ [cytosol] + Morphine 6-Glucuronide [cytosol] | several | - | - | -
beta-glucuronidase reaction product export Morphine, periplasmatic | Morphine [cytosol] -> Morphine [periplasm] | several | - | - | -
Morphine diffusion extracellular to periplasm | Morphine [extracellular space] <-> Morphine [periplasm] | several | - | - | -
methanesulfonate diffusion extracellular to periplasm | methanesulfonate [extracellular space] <-> methanesulfonate [periplasm] | several | - | - | -
methanesulfonate transport via ABC system (periplasm), periplasmatic | ATP [cytosol] + H2O [cytosol] + methanesulfonate [periplasm] -> ADP [cytosol] + H+ [cytosol] + methanesulfonate [cytosol] + phosphate [cytosol] | several | - | - | -
Transport of Thf, Extracellular , periplasmatic | 5-Methyltetrahydrofolate [cytosol] -> 5-Methyltetrahydrofolate [periplasm] | several | - | - | -
Metronidazole Beta-D-Glucuronide diffusion extracellular to periplasm | Metronidazole Beta-D-Glucuronide [extracellular space] <-> Metronidazole Beta-D-Glucuronide [periplasm] | several | - | - | -
Glucuronate transport in via proton symport Metronidazole Beta-D-Glucuronide, periplasmatic | H+ [periplasm] + Metronidazole Beta-D-Glucuronide [periplasm] -> H+ [cytosol] + Metronidazole Beta-D-Glucuronide [cytosol] | several | - | - | -
beta-glucuronidase reaction product export Metronidazole, periplasmatic | Metronidazole [cytosol] -> Metronidazole [periplasm] | several | - | - | -
Metronidazole diffusion extracellular to periplasm | Metronidazole [extracellular space] <-> Metronidazole [periplasm] | several | - | - | -
Sodium diffusion extracellular to periplasm | Sodium [extracellular space] <-> Sodium [periplasm] | several | - | - | -
Nicotinic acid transport by proton symport reversible, periplasmatic | H+ [cytosol] + Nicotinate [cytosol] <-> H+ [periplasm] + Nicotinate [periplasm] | several | - | - | -
Nicotinate diffusion extracellular to periplasm | Nicotinate [extracellular space] <-> Nicotinate [periplasm] | several | - | - | -
Sodium Proton Antiporter (H:Na Is 1:1), periplasmatic | H+ [periplasm] + Sodium [cytosol] <-> H+ [cytosol] + Sodium [periplasm] | several | - | - | -
Nicotinamide transport by proton symport reversible, periplasmatic | H+ [cytosol] + Nicotinamide [cytosol] <-> H+ [periplasm] + Nicotinamide [periplasm] | several | - | - | -
Nicotinamide diffusion extracellular to periplasm | Nicotinamide [extracellular space] <-> Nicotinamide [periplasm] | several | - | - | -
Nitrosochloramphenicol diffusion extracellular to periplasm | Nitrosochloramphenicol [extracellular space] <-> Nitrosochloramphenicol [periplasm] | several | - | - | -
Transport of Ammonium ion, periplasmatic | Ammonium [periplasm] <-> Ammonium [cytosol] | several | - | - | -
Ammonium diffusion extracellular to periplasm | Ammonium [extracellular space] <-> Ammonium [periplasm] | several | - | - | -
NMN diffusion extracellular to periplasm | NMN [extracellular space] <-> NMN [periplasm] | several | - | - | -
NMN permease, periplasmatic | NMN [periplasm] -> NMN [cytosol] | several | - | - | -
Nitrite diffusion extracellular to periplasm | Nitrite [extracellular space] <-> Nitrite [periplasm] | several | - | - | -
nitrite transport in via proton symport, irreversible, periplasmatic | H+ [periplasm] + Nitrite [periplasm] -> H+ [cytosol] + Nitrite [cytosol] | several | - | - | -
nitrate transport in via nitrite antiport, periplasmatic | Nitrite [cytosol] + Nitrate [periplasm] -> Nitrite [periplasm] + Nitrate [cytosol] | several | - | - | -
Nitrate diffusion extracellular to periplasm | Nitrate [extracellular space] <-> Nitrate [periplasm] | several | - | - | -
nitrate transport via ABC system, periplasmatic | ATP [cytosol] + H2O [cytosol] + Nitrate [periplasm] -> ADP [cytosol] + H+ [cytosol] + Nitrate [cytosol] + phosphate [cytosol] | several | 3.6.3.26 | - | -
nitrate transport in via proton symport, periplasmatic | H+ [periplasm] + Nitrate [periplasm] -> H+ [cytosol] + Nitrate [cytosol] | several | - | - | -
Nisoldipine (M5) Glucuronide diffusion extracellular to periplasm | Nisoldipine (M5) Glucuronide [extracellular space] <-> Nisoldipine (M5) Glucuronide [periplasm] | several | - | - | -
Glucuronate transport in via proton symport Nisoldipine (M5) Glucuronide, periplasmatic | H+ [periplasm] + Nisoldipine (M5) Glucuronide [periplasm] -> H+ [cytosol] + Nisoldipine (M5) Glucuronide [cytosol] | several | - | - | -
beta-glucuronidase reaction product export Nisoldipine (M5), periplasmatic | Nisoldipine (M5) [cytosol] -> Nisoldipine (M5) [periplasm] | several | - | - | -
Nisoldipine (M5) diffusion extracellular to periplasm | Nisoldipine (M5) [extracellular space] <-> Nisoldipine (M5) [periplasm] | several | - | - | -
Norverapamil Glucuronide diffusion extracellular to periplasm | Norverapamil Glucuronide [extracellular space] <-> Norverapamil Glucuronide [periplasm] | several | - | - | -
Glucuronate transport in via proton symport Norverapamil Glucuronide, periplasmatic | H+ [periplasm] + Norverapamil Glucuronide [periplasm] -> H+ [cytosol] + Norverapamil Glucuronide [cytosol] | several | - | - | -
Norverapamil diffusion extracellular to periplasm | Norverapamil [extracellular space] <-> Norverapamil [periplasm] | several | - | - | -
Nitrazepam, Benzalin, Neozepam diffusion extracellular to periplasm | Nitrazepam, Benzalin, Neozepam [extracellular space] <-> Nitrazepam, Benzalin, Neozepam [periplasm] | several | - | - | -
N-Hydroxylated Phenacetin Glucuronide diffusion extracellular to periplasm | N-Hydroxylated Phenacetin Glucuronide [extracellular space] <-> N-Hydroxylated Phenacetin Glucuronide [periplasm] | several | - | - | -
Glucuronate transport in via proton symport N-Hydroxylated Phenacetin Glucuronide, periplasmatic | N-Hydroxylated Phenacetin Glucuronide [periplasm] + H+ [periplasm] -> N-Hydroxylated Phenacetin Glucuronide [cytosol] + H+ [cytosol] | several | - | - | -
beta-glucuronidase reaction product export N-Hydroxylated Phenacetin, periplasmatic | N-Hydroxylated Phenacetin [cytosol] -> N-Hydroxylated Phenacetin [periplasm] | several | - | - | -
N-Hydroxylated Phenacetin diffusion extracellular to periplasm | N-Hydroxylated Phenacetin [extracellular space] <-> N-Hydroxylated Phenacetin [periplasm] | several | - | - | -
O2 transport in via diffusion, periplasmatic | O2 [periplasm] -> O2 [cytosol] | several | - | - | -
O2 diffusion extracellular to periplasm | O2 [extracellular space] <-> O2 [periplasm] | several | - | - | -
octadecanoate (n-C18:0) diffusion extracellular to periplasm | octadecanoate (n-C18:0) [extracellular space] <-> octadecanoate (n-C18:0) [periplasm] | several | - | - | -
Octadecanoate transport via proton symport, periplasmatic | H+ [periplasm] + octadecanoate (n-C18:0) [periplasm] -> H+ [cytosol] + octadecanoate (n-C18:0) [cytosol] | several | - | - | -
O-Desmethylepigalantamine Glucuronide diffusion extracellular to periplasm | O-Desmethylepigalantamine Glucuronide [extracellular space] <-> O-Desmethylepigalantamine Glucuronide [periplasm] | several | - | - | -
Glucuronate transport in via proton symport O-Desmethylepigalantamine Glucuronide, periplasmatic | H+ [periplasm] + O-Desmethylepigalantamine Glucuronide [periplasm] -> H+ [cytosol] + O-Desmethylepigalantamine Glucuronide [cytosol] | several | - | - | -
beta-glucuronidase reaction product export O-Desmethylepigalantamine, periplasmatic | O-Desmethylepigalantamine [cytosol] -> O-Desmethylepigalantamine [periplasm] | several | - | - | -
O-Desmethylepigalantamine diffusion extracellular to periplasm | O-Desmethylepigalantamine [extracellular space] <-> O-Desmethylepigalantamine [periplasm] | several | - | - | -
O-Desmethylgalantamine Glucuronide diffusion extracellular to periplasm | O-Desmethylgalantamine Glucuronide [extracellular space] <-> O-Desmethylgalantamine Glucuronide [periplasm] | several | - | - | -
Glucuronate transport in via proton symport O-Desmethylgalantamine Glucuronide, periplasmatic | H+ [periplasm] + O-Desmethylgalantamine Glucuronide [periplasm] -> H+ [cytosol] + O-Desmethylgalantamine Glucuronide [cytosol] | several | - | - | -
beta-glucuronidase reaction product export O-Desmethylgalantamine, periplasmatic | O-Desmethylgalantamine [cytosol] -> O-Desmethylgalantamine [periplasm] | several | - | - | -
O-Desmethylgalantamine diffusion extracellular to periplasm | O-Desmethylgalantamine [extracellular space] <-> O-Desmethylgalantamine [periplasm] | several | - | - | -
Etravarine Monohydroxylated Glucuronide (M7) diffusion extracellular to periplasm | Etravarine Monohydroxylated Glucuronide (M7) [extracellular space] <-> Etravarine Monohydroxylated Glucuronide (M7) [periplasm] | several | - | - | -
Glucuronate transport in via proton symport Etravarine Monohydroxylated Glucuronide (M7), periplasmatic | H+ [periplasm] + Etravarine Monohydroxylated Glucuronide (M7) [periplasm] -> H+ [cytosol] + Etravarine Monohydroxylated Glucuronide (M7) [cytosol] | several | - | - | -
beta-glucuronidase reaction product export Etravarine Monohydroxylated (M1  M2  M3), periplasmatic | Etravarine Monohydroxylated (M1, M2, M3) [cytosol] -> Etravarine Monohydroxylated (M1, M2, M3) [periplasm] | several | - | - | -
Etravarine Monohydroxylated (M1, M2, M3) diffusion extracellular to periplasm | Etravarine Monohydroxylated (M1, M2, M3) [extracellular space] <-> Etravarine Monohydroxylated (M1, M2, M3) [periplasm] | several | - | - | -
Phenobarbital O-Glucuronide diffusion extracellular to periplasm | Phenobarbital O-Glucuronide [extracellular space] <-> Phenobarbital O-Glucuronide [periplasm] | several | - | - | -
Glucuronate transport in via proton symport Phenobarbital O-Glucuronide, periplasmatic | H+ [periplasm] + Phenobarbital O-Glucuronide [periplasm] -> H+ [cytosol] + Phenobarbital O-Glucuronide [cytosol] | several | - | - | -
beta-glucuronidase reaction product export P-Hydroxyphenobarbital, periplasmatic | P-Hydroxyphenobarbital [cytosol] -> P-Hydroxyphenobarbital [periplasm] | several | - | - | -
P-Hydroxyphenobarbital diffusion extracellular to periplasm | P-Hydroxyphenobarbital [extracellular space] <-> P-Hydroxyphenobarbital [periplasm] | several | - | - | -
Oxalate secretion by diffusion, periplasmatic | oxalate(2-) [cytosol] -> oxalate(2-) [periplasm] | several | - | - | -
oxalate(2-) diffusion extracellular to periplasm | oxalate(2-) [extracellular space] <-> oxalate(2-) [periplasm] | several | - | - | -
phenylacetate diffusion extracellular to periplasm | phenylacetate [extracellular space] <-> phenylacetate [periplasm] | several | - | - | -
phenylacetate transport in via proton symporter, periplasmatic | H+ [periplasm] + phenylacetate [periplasm] <-> H+ [cytosol] + phenylacetate [cytosol] | several | - | - | -
Lead diffusion extracellular to periplasm | Lead [extracellular space] <-> Lead [periplasm] | several | - | - | -
Lead (Pb+2) ABC transporter, periplasmatic | ATP [cytosol] + H2O [cytosol] + Lead [cytosol] -> ADP [cytosol] + H+ [cytosol] + Lead [periplasm] + phosphate [cytosol] | several | - | - | -
p-Cresol diffusion extracellular to periplasm | p-Cresol [extracellular space] <-> p-Cresol [periplasm] | several | - | - | -
p-cresol transport via proton symport, periplasmatic | H+ [periplasm] + p-Cresol [periplasm] <-> H+ [cytosol] + p-Cresol [cytosol] | several | - | - | -
Protoheme diffusion extracellular to periplasm | Protoheme [extracellular space] <-> Protoheme [periplasm] | several | - | - | -
Heme transport via ABC system, periplasmatic | ATP [cytosol] + H2O [cytosol] + Protoheme [periplasm] -> ADP [cytosol] + H+ [cytosol] + Protoheme [cytosol] + phosphate [cytosol] | several | - | - | -
L-phenylalanine diffusion extracellular to periplasm | L-phenylalanine [extracellular space] <-> L-phenylalanine [periplasm] | several | - | - | -
L-phenylalanine transport via proton symport, periplasmatic | H+ [periplasm] + L-phenylalanine [periplasm] -> H+ [cytosol] + L-phenylalanine [cytosol] | several | - | - | -
Transport of L-Phenylalanine  via Diffusion, periplasmatic | L-phenylalanine [periplasm] <-> L-phenylalanine [cytosol] | several | - | - | -
3-(3-Hydroxyphenyl)Propionate Glucuronide diffusion extracellular to periplasm | 3-(3-Hydroxyphenyl)Propionate Glucuronide [extracellular space] <-> 3-(3-Hydroxyphenyl)Propionate Glucuronide [periplasm] | several | - | - | -
Glucuronate transport in via proton symport 3-(3-Hydroxyphenyl)Propionate Glucuronide, periplasmatic | H+ [periplasm] + 3-(3-Hydroxyphenyl)Propionate Glucuronide [periplasm] -> H+ [cytosol] + 3-(3-Hydroxyphenyl)Propionate Glucuronide [cytosol] | several | - | - | -
beta-glucuronidase reaction product export 3-(3-hydroxyphenyl)propionate, periplasmatic | p-hydroxyphenylpropionic acid [cytosol] -> p-hydroxyphenylpropionic acid [periplasm] | several | - | - | -
p-hydroxyphenylpropionic acid diffusion extracellular to periplasm | p-hydroxyphenylpropionic acid [extracellular space] <-> p-hydroxyphenylpropionic acid [periplasm] | several | - | - | -
Phenacetin Glucuronide diffusion extracellular to periplasm | Phenacetin Glucuronide [extracellular space] <-> Phenacetin Glucuronide [periplasm] | several | - | - | -
Glucuronate transport in via proton symport Phenacetin Glucuronide, periplasmatic | H+ [periplasm] + Phenacetin Glucuronide [periplasm] -> H+ [cytosol] + Phenacetin Glucuronide [cytosol] | several | - | - | -
Pimelate diffusion extracellular to periplasm | Pimelate [extracellular space] <-> Pimelate [periplasm] | several | - | - | -
pimelate transport via diffusion, reversible, periplasmatic | Pimelate [periplasm] <-> Pimelate [cytosol] | several | - | - | -
phosphate transport via ABC system, periplasmatic | ATP [cytosol] + H2O [cytosol] + phosphate [periplasm] -> ADP [cytosol] + H+ [cytosol] + 2 phosphate [cytosol] | several | - | - | -
PIt6b irreversible, periplasmatic | H+ [periplasm] + phosphate [periplasm] -> H+ [cytosol] + phosphate [cytosol] | several | - | - | -
PIt7ir, periplasmatic | 3 Sodium [periplasm] + phosphate [periplasm] -> 3 Sodium [cytosol] + phosphate [cytosol] | several | - | - | -
hydrogenphosphate diffusion extracellular to periplasm | phosphate [extracellular space] <-> phosphate [periplasm] | several | - | - | -
(R)-Pantothenate diffusion extracellular to periplasm | (R)-Pantothenate [extracellular space] <-> (R)-Pantothenate [periplasm] | several | - | - | -
Pantothenate sodium symporter, periplasmatic | Sodium [periplasm] + (R)-Pantothenate [periplasm] -> Sodium [cytosol] + (R)-Pantothenate [cytosol] | several | - | - | -
Propionate transport via proton symport reversible, periplasmatic | H+ [cytosol] + Propionate [cytosol] <-> H+ [periplasm] + Propionate [periplasm] | several | - | - | -
propionate diffusion extracellular to periplasm | Propionate [extracellular space] <-> Propionate [periplasm] | several | - | - | -
Diphosphate exporter, periplasmatic | Diphosphate [cytosol] -> Diphosphate [periplasm] | several | - | - | -
Diphosphate diffusion extracellular to periplasm | Diphosphate [extracellular space] <-> Diphosphate [periplasm] | several | - | - | -
Phenylpropanoate diffusion extracellular to periplasm | Phenylpropanoate [extracellular space] <-> Phenylpropanoate [periplasm] | several | - | - | -
3-phenylpropionate transport via proton symport, reversible, periplasmatic | H+ [periplasm] + Phenylpropanoate [periplasm] <-> H+ [cytosol] + Phenylpropanoate [cytosol] | several | - | - | -
Probenecid Acyl Beta-D-Glucuronide diffusion extracellular to periplasm | Probenecid Acyl Beta-D-Glucuronide [extracellular space] <-> Probenecid Acyl Beta-D-Glucuronide [periplasm] | several | - | - | -
Glucuronate transport in via proton symport Probenecid Acyl Beta-D-Glucuronide, periplasmatic | H+ [periplasm] + Probenecid Acyl Beta-D-Glucuronide [periplasm] -> H+ [cytosol] + Probenecid Acyl Beta-D-Glucuronide [cytosol] | several | - | - | -
beta-glucuronidase reaction product export Probenecid, periplasmatic | Probenecid [cytosol] -> Probenecid [periplasm] | several | - | - | -
Probenecid diffusion extracellular to periplasm | Probenecid [extracellular space] <-> Probenecid [periplasm] | several | - | - | -
Prontosil Glucuronide diffusion extracellular to periplasm | Prontosil Glucuronide [extracellular space] <-> Prontosil Glucuronide [periplasm] | several | - | - | -
Glucuronate transport in via proton symport Prontosil Glucuronide, periplasmatic | H+ [periplasm] + Prontosil Glucuronide [periplasm] -> H+ [cytosol] + Prontosil Glucuronide [cytosol] | several | - | - | -
beta-glucuronidase reaction product export Prontosil, periplasmatic | Prontosil [cytosol] -> Prontosil [periplasm] | several | - | - | -
Prontosil diffusion extracellular to periplasm | Prontosil [extracellular space] <-> Prontosil [periplasm] | several | - | - | -
Propranolol Glucuronide diffusion extracellular to periplasm | Propranolol Glucuronide [extracellular space] <-> Propranolol Glucuronide [periplasm] | several | - | - | -
Glucuronate transport in via proton symport Propranolol Glucuronide, periplasmatic | H+ [periplasm] + Propranolol Glucuronide [periplasm] -> H+ [cytosol] + Propranolol Glucuronide [cytosol] | several | - | - | -
beta-glucuronidase reaction product export Propranolol, periplasmatic | Propranolol [cytosol] -> Propranolol [periplasm] | several | - | - | -
Propranolol diffusion extracellular to periplasm | Propranolol [extracellular space] <-> Propranolol [periplasm] | several | - | - | -
L-proline diffusion extracellular to periplasm | L-proline [extracellular space] <-> L-proline [periplasm] | several | - | - | -
Transport of Proline via Pat4, periplasmatic | L-proline [periplasm] <-> L-proline [cytosol] | several | - | - | -
L-proline transport via ABC system, periplasmatic | ATP [cytosol] + H2O [cytosol] + L-proline [periplasm] -> ADP [cytosol] + H+ [cytosol] + phosphate [cytosol] + L-proline [cytosol] | several | - | - | -
L proline transport in via proton symport, periplasmatic | H+ [periplasm] + L-proline [periplasm] -> H+ [cytosol] + L-proline [cytosol] | several | - | - | -
Na+/Proline-L Symporter, periplasmatic | Sodium [periplasm] + L-proline [periplasm] -> Sodium [cytosol] + L-proline [cytosol] | several | - | - | -
Paroxetine Mii Glucuronide diffusion extracellular to periplasm | Paroxetine Mii Glucuronide [extracellular space] <-> Paroxetine Mii Glucuronide [periplasm] | several | - | - | -
Glucuronate transport in via proton symport Paroxetine Mii Glucuronide, periplasmatic | H+ [periplasm] + Paroxetine Mii Glucuronide [periplasm] -> H+ [cytosol] + Paroxetine Mii Glucuronide [cytosol] | several | - | - | -
beta-glucuronidase reaction product export Paroxetine Mii, periplasmatic | Paroxetine Mii [cytosol] -> Paroxetine Mii [periplasm] | several | - | - | -
Paroxetine Mii diffusion extracellular to periplasm | Paroxetine Mii [extracellular space] <-> Paroxetine Mii [periplasm] | several | - | - | -
Paroxetine Mi Glucuronide diffusion extracellular to periplasm | Paroxetine Mi Glucuronide [extracellular space] <-> Paroxetine Mi Glucuronide [periplasm] | several | - | - | -
Glucuronate transport in via proton symport Paroxetine Mi Glucuronide, periplasmatic | H+ [periplasm] + Paroxetine Mi Glucuronide [periplasm] -> H+ [cytosol] + Paroxetine Mi Glucuronide [cytosol] | several | - | - | -
beta-glucuronidase reaction product export Paroxetine Mi, periplasmatic | Paroxetine Mi [cytosol] -> Paroxetine Mi [periplasm] | several | - | - | -
Paroxetine Mi diffusion extracellular to periplasm | Paroxetine Mi [extracellular space] <-> Paroxetine Mi [periplasm] | several | - | - | -
pitavastatin-glucuronide diffusion extracellular to periplasm | pitavastatin-glucuronide [extracellular space] <-> pitavastatin-glucuronide [periplasm] | several | - | - | -
Glucuronate transport in via proton symport pitavastatin-glucuronide, periplasmatic | H+ [periplasm] + pitavastatin-glucuronide [periplasm] -> H+ [cytosol] + pitavastatin-glucuronide [cytosol] | several | - | - | -
beta-glucuronidase reaction product export pitavastatin, periplasmatic | pitavastatin [cytosol] -> pitavastatin [periplasm] | several | - | - | -
pitavastatin diffusion extracellular to periplasm | pitavastatin [extracellular space] <-> pitavastatin [periplasm] | several | - | - | -
pravastatin glucuronide diffusion extracellular to periplasm | pravastatin glucuronide [extracellular space] <-> pravastatin glucuronide [periplasm] | several | - | - | -
Glucuronate transport in via proton symport pravastatin glucuronide, periplasmatic | H+ [periplasm] + pravastatin glucuronide [periplasm] -> H+ [cytosol] + pravastatin glucuronide [cytosol] | several | - | - | -
beta-glucuronidase reaction product export pravastatin, periplasmatic | pravastatin [cytosol] -> pravastatin [periplasm] | several | - | - | -
pravastatin diffusion extracellular to periplasm | pravastatin [extracellular space] <-> pravastatin [periplasm] | several | - | - | -
Pyridoxamine diffusion extracellular to periplasm | Pyridoxamine [extracellular space] <-> Pyridoxamine [periplasm] | several | - | - | -
Pyridoxamine transport via ECF transporter, periplasmatic | ATP [cytosol] + H2O [cytosol] + Pyridoxamine [periplasm] -> ADP [cytosol] + H+ [cytosol] + phosphate [cytosol] + Pyridoxamine [cytosol] | several | - | - | -
Pyridoxine diffusion extracellular to periplasm | Pyridoxine [extracellular space] <-> Pyridoxine [periplasm] | several | - | - | -
Pyridoxine transport via ECF transporter, periplasmatic | ATP [cytosol] + H2O [cytosol] + Pyridoxine [periplasm] -> ADP [cytosol] + H+ [cytosol] + phosphate [cytosol] + Pyridoxine [cytosol] | several | - | - | -
Pyridoxal diffusion extracellular to periplasm | Pyridoxal [extracellular space] <-> Pyridoxal [periplasm] | several | - | - | -
Pyridoxal transport via ECF transporter, periplasmatic | ATP [cytosol] + H2O [cytosol] + Pyridoxal [periplasm] -> ADP [cytosol] + H+ [cytosol] + phosphate [cytosol] + Pyridoxal [cytosol] | several | - | - | -
Lactam N-Glucuronide Of R406 diffusion extracellular to periplasm | Lactam N-Glucuronide Of R406 [extracellular space] <-> Lactam N-Glucuronide Of R406 [periplasm] | several | - | - | -
Glucuronate transport in via proton symport Lactam N-Glucuronide Of R406, periplasmatic | H+ [periplasm] + Lactam N-Glucuronide Of R406 [periplasm] -> H+ [cytosol] + Lactam N-Glucuronide Of R406 [cytosol] | several | - | - | -
beta-glucuronidase reaction product export R406, periplasmatic | R406 [cytosol] -> R406 [periplasm] | several | - | - | -
R406 diffusion extracellular to periplasm | R406 [extracellular space] <-> R406 [periplasm] | several | - | - | -
Glucuronide R529 diffusion extracellular to periplasm | Glucuronide R529 [extracellular space] <-> Glucuronide R529 [periplasm] | several | - | - | -
Glucuronate transport in via proton symport Glucuronide R529, periplasmatic | H+ [periplasm] + Glucuronide R529 [periplasm] -> H+ [cytosol] + Glucuronide R529 [cytosol] | several | - | - | -
beta-glucuronidase reaction product export R529, periplasmatic | R529 [cytosol] -> R529 [periplasm] | several | - | - | -
R529 diffusion extracellular to periplasm | R529 [extracellular space] <-> R529 [periplasm] | several | - | - | -
R788 (Fostamatinib) diffusion extracellular to periplasm | R788 (Fostamatinib) [extracellular space] <-> R788 (Fostamatinib) [periplasm] | several | - | - | -
regorafenib-N-?î?Ö-glucuronide diffusion extracellular to periplasm | regorafenib-N-ß-glucuronide [extracellular space] <-> regorafenib-N-ß-glucuronide [periplasm] | several | - | - | -
Glucuronate transport in via proton symport regorafenib-glucuronide, periplasmatic | H+ [periplasm] + regorafenib-N-ß-glucuronide [periplasm] -> H+ [cytosol] + regorafenib-N-ß-glucuronide [cytosol] | several | - | - | -
beta-glucuronidase reaction product export regorafenib, periplasmatic | Regorafenib [cytosol] -> Regorafenib [periplasm] | several | - | - | -
Regorafenib diffusion extracellular to periplasm | Regorafenib [extracellular space] <-> Regorafenib [periplasm] | several | - | - | -
Repaglinide Acyl-Beta-D-Glucuronide diffusion extracellular to periplasm | Repaglinide Acyl-Beta-D-Glucuronide [extracellular space] <-> Repaglinide Acyl-Beta-D-Glucuronide [periplasm] | several | - | - | -
Glucuronate transport in via proton symport Repaglinide Acyl-Beta-D-Glucuronide, periplasmatic | H+ [periplasm] + Repaglinide Acyl-Beta-D-Glucuronide [periplasm] -> H+ [cytosol] + Repaglinide Acyl-Beta-D-Glucuronide [cytosol] | several | - | - | -
beta-glucuronidase reaction product export Repaglinide, periplasmatic | Repaglinide [cytosol] -> Repaglinide [periplasm] | several | - | - | -
Repaglinide diffusion extracellular to periplasm | Repaglinide [extracellular space] <-> Repaglinide [periplasm] | several | - | - | -
Riboflavin diffusion extracellular to periplasm | Riboflavin [extracellular space] <-> Riboflavin [periplasm] | several | - | - | -
riboflavin transport in via proton symport reversible, periplasmatic | H+ [periplasm] + Riboflavin [periplasm] <-> H+ [cytosol] + Riboflavin [cytosol] | several | - | - | -
D-ribose diffusion extracellular to periplasm | D-ribose [extracellular space] <-> D-ribose [periplasm] | several | - | - | -
D-ribose transport via ABC system, periplasmatic | ATP [cytosol] + H2O [cytosol] + D-ribose [periplasm] -> ADP [cytosol] + H+ [cytosol] + phosphate [cytosol] + D-ribose [cytosol] | several | 3.6.3.17 | - | -
D-ribose transport out via ABC system, periplasmatic | ATP [cytosol] + H2O [cytosol] + D-ribose [cytosol] -> ADP [cytosol] + H+ [cytosol] + phosphate [cytosol] + D-ribose [periplasm] | several | - | - | -
L-Rhamnose diffusion extracellular to periplasm | L-Rhamnose [extracellular space] <-> L-Rhamnose [periplasm] | several | - | - | -
L-rhamnose transport via proton symport, periplasmatic | H+ [periplasm] + L-Rhamnose [periplasm] <-> H+ [cytosol] + L-Rhamnose [cytosol] | several | - | - | -
SKF 104557 Carbamyl Glucuronide diffusion extracellular to periplasm | SKF 104557 Carbamyl Glucuronide [extracellular space] <-> SKF 104557 Carbamyl Glucuronide [periplasm] | several | - | - | -
Glucuronate transport in via proton symport SKF 104557 Carbamyl Glucuronide, periplasmatic | H+ [periplasm] + SKF 104557 Carbamyl Glucuronide [periplasm] -> H+ [cytosol] + SKF 104557 Carbamyl Glucuronide [cytosol] | several | - | - | -
beta-glucuronidase reaction product export SKF 104557  (N-Despropyl Ropinirole), periplasmatic | SKF 104557 (N-Despropyl Ropinirole) [cytosol] -> SKF 104557 (N-Despropyl Ropinirole) [periplasm] | several | - | - | -
SKF 104557  (N-Despropyl Ropinirole) diffusion extracellular to periplasm | SKF 104557 (N-Despropyl Ropinirole) [extracellular space] <-> SKF 104557 (N-Despropyl Ropinirole) [periplasm] | several | - | - | -
SKF 96990 Glucuronide diffusion extracellular to periplasm | SKF 96990 Glucuronide [extracellular space] <-> SKF 96990 Glucuronide [periplasm] | several | - | - | -
Glucuronate transport in via proton symport SKF 96990 Glucuronide, periplasmatic | H+ [periplasm] + SKF 96990 Glucuronide [periplasm] -> H+ [cytosol] + SKF 96990 Glucuronide [cytosol] | several | - | - | -
beta-glucuronidase reaction product export SKF 96990, periplasmatic | SKF 96990 [cytosol] -> SKF 96990 [periplasm] | several | - | - | -
SKF 96990 diffusion extracellular to periplasm | SKF 96990 [extracellular space] <-> SKF 96990 [periplasm] | several | - | - | -
SKF 89124 Glucuronide diffusion extracellular to periplasm | SKF 89124 Glucuronide [extracellular space] <-> SKF 89124 Glucuronide [periplasm] | several | - | - | -
Glucuronate transport in via proton symport SKF 89124 Glucuronide, periplasmatic | H+ [periplasm] + SKF 89124 Glucuronide [periplasm] -> H+ [cytosol] + SKF 89124 Glucuronide [cytosol] | several | - | - | -
beta-glucuronidase reaction product export Hydroxy Ropinirole, periplasmatic | Hydroxy Ropinirole [cytosol] -> Hydroxy Ropinirole [periplasm] | several | - | - | -
Hydroxy Ropinirole diffusion extracellular to periplasm | Hydroxy Ropinirole [extracellular space] <-> Hydroxy Ropinirole [periplasm] | several | - | - | -
rosuvastatin-glucuronide diffusion extracellular to periplasm | rosuvastatin-glucuronide [extracellular space] <-> rosuvastatin-glucuronide [periplasm] | several | - | - | -
Glucuronate transport in via proton symport rosuvastatin-glucuronide, periplasmatic | H+ [periplasm] + rosuvastatin-glucuronide [periplasm] -> H+ [cytosol] + rosuvastatin-glucuronide [cytosol] | several | - | - | -
beta-glucuronidase reaction product export rosuvastatin, periplasmatic | rosuvastatin [cytosol] -> rosuvastatin [periplasm] | several | - | - | -
rosuvastatin diffusion extracellular to periplasm | rosuvastatin [extracellular space] <-> rosuvastatin [periplasm] | several | - | - | -
R-6-Hydroxywarfarin Glucuronate diffusion extracellular to periplasm | R-6-Hydroxywarfarin Glucuronate [extracellular space] <-> R-6-Hydroxywarfarin Glucuronate [periplasm] | several | - | - | -
Glucuronate transport in via proton symport R-6-Hydroxywarfarin Glucuronate, periplasmatic | R-6-Hydroxywarfarin Glucuronate [periplasm] + H+ [periplasm] -> R-6-Hydroxywarfarin Glucuronate [cytosol] + H+ [cytosol] | several | - | - | -
beta-glucuronidase reaction product export R-6-Hydroxywarfarin, periplasmatic | R-6-Hydroxywarfarin [cytosol] -> R-6-Hydroxywarfarin [periplasm] | several | - | - | -
R-6-Hydroxywarfarin diffusion extracellular to periplasm | R-6-Hydroxywarfarin [extracellular space] <-> R-6-Hydroxywarfarin [periplasm] | several | - | - | -
R-7-Hydroxy Warfarin Glucuronate diffusion extracellular to periplasm | R-7-Hydroxy Warfarin Glucuronate [extracellular space] <-> R-7-Hydroxy Warfarin Glucuronate [periplasm] | several | - | - | -
Glucuronate transport in via proton symport R-7-Hydroxy Warfarin Glucuronate, periplasmatic | R-7-Hydroxy Warfarin Glucuronate [periplasm] + H+ [periplasm] -> R-7-Hydroxy Warfarin Glucuronate [cytosol] + H+ [cytosol] | several | - | - | -
beta-glucuronidase reaction product export R-7-Hydroxywarfarin, periplasmatic | R-7-Hydroxywarfarin [cytosol] -> R-7-Hydroxywarfarin [periplasm] | several | - | - | -
R-7-Hydroxywarfarin diffusion extracellular to periplasm | R-7-Hydroxywarfarin [extracellular space] <-> R-7-Hydroxywarfarin [periplasm] | several | - | - | -
R-8-Hydroxywarfarin Glucuronate diffusion extracellular to periplasm | R-8-Hydroxywarfarin Glucuronate [extracellular space] <-> R-8-Hydroxywarfarin Glucuronate [periplasm] | several | - | - | -
Glucuronate transport in via proton symport R-8-Hydroxywarfarin Glucuronate, periplasmatic | R-8-Hydroxywarfarin Glucuronate [periplasm] + H+ [periplasm] -> R-8-Hydroxywarfarin Glucuronate [cytosol] + H+ [cytosol] | several | - | - | -
beta-glucuronidase reaction product export R-8-Hydroxywarfarin, periplasmatic | R-8-Hydroxywarfarin [cytosol] -> R-8-Hydroxywarfarin [periplasm] | several | - | - | -
R-8-Hydroxywarfarin diffusion extracellular to periplasm | R-8-Hydroxywarfarin [extracellular space] <-> R-8-Hydroxywarfarin [periplasm] | several | - | - | -
Salicin diffusion extracellular to periplasm | Salicin [extracellular space] <-> Salicin [periplasm] | several | - | - | -
salicin transport via PEP:Pyr PTS, periplasmatic | Phosphoenolpyruvate [cytosol] + Salicin [periplasm] -> Pyruvate [cytosol] + Salicin 6-phosphate [cytosol] | several | - | - | -
D-glucitol diffusion extracellular to periplasm | D-glucitol [extracellular space] <-> D-glucitol [periplasm] | several | - | - | -
D sorbitol transport via PEPPyr PTS, periplasmatic | Phosphoenolpyruvate [cytosol] + D-glucitol [periplasm] -> Pyruvate [cytosol] + D-Sorbitol 6-phosphate [cytosol] | several | - | - | -
beta-glucuronidase reaction product export Sb-611855 (Intermediate Of M3), periplasmatic | Sb-611855 (Intermediate Of M3) [cytosol] -> Sb-611855 (Intermediate Of M3) [periplasm] | several | - | - | -
Sb-611855 (Intermediate Of M3) diffusion extracellular to periplasm | Sb-611855 (Intermediate Of M3) [extracellular space] <-> Sb-611855 (Intermediate Of M3) [periplasm] | several | - | - | -
beta-glucuronidase reaction product export Sb_Y (Intermediate Of M4), periplasmatic | Sb_Y (Intermediate Of M4) [cytosol] -> Sb_Y (Intermediate Of M4) [periplasm] | several | - | - | -
Sb_Y (Intermediate Of M4) diffusion extracellular to periplasm | Sb_Y (Intermediate Of M4) [extracellular space] <-> Sb_Y (Intermediate Of M4) [periplasm] | several | - | - | -
SCH 488128 diffusion extracellular to periplasm | SCH 488128 [extracellular space] <-> SCH 488128 [periplasm] | several | - | - | -